A KEGG organism pathway
Organism: Corynebacterium diphtheriae HC04 (Prokaryotes > Bacteria > Actinomycetota > Corynebacterium)
Derived from the reference map by orthology, which does not show that the pathway is active here.

[Reactions]
  1-Hydroxymethylnaphthalene => 1-Naphthaldehyde. 1-Hydroxymethylnaphthalene + NAD+ <=> 1-Naphthaldehyde + NADH + H+ (R06917, EC 1.1.1.1). Catalysed by alcohol dehydrogenase, propanol-preferring: adhA (CDHC04_2039).
  (2-Naphthyl)methanol => 2-Naphthaldehyde. (2-Naphthyl)methanol + NAD+ <=> 2-Naphthaldehyde + NADH + H+ (R06927, EC 1.1.1.1). Catalysed by alcohol dehydrogenase, propanol-preferring: adhA.

The pathway described above: Naphthalene degradation - Corynebacterium diphtheriae HC04
KEGG pathway cda00626
Class: Metabolism > Xenobiotics biodegradation and metabolism
